One subsystem of FNEF8-bin_25_2_model_KBase_model (celawson87/reverseEcology), a genome-scale metabolic model of an organism or community that the file does not name: 20 reactions and 21 genes.
The model file names no subsystems; reactions are grouped by the subsystem or pathway that their identifiers have in BiGG, VMH, KEGG or MetaCyc, so a group may be only a fragment of its pathway.

reaction | equation | compartment | EC | gene rule | PMID
(2S,3S)-3-hydroxy-2-methylbutanoyl-CoA:NAD+ oxidoreductase | NAD + 2-methyl-3-hydroxy-butyryl-CoA ⇌ NADH + H+ + 2-Methylacetoacetyl-CoA | cytosol_0 | 1.1.1.178, 1.1.1.35 | ((FNEF8-bin_25_2.CDS.8783 or FNEF8-bin_25_2.CDS.8623) and (FNEF8-bin_25_2.CDS.8783)) or ((FNEF8-bin_25_2.CDS.8623 or FNEF8-bin_25_2.CDS.8783)) | -
acetyl CoA propanoyl CoA 2 C acetyltransferase | Acetyl-CoA + Propionyl-CoA ⇌ CoA + 2-Methylacetoacetyl-CoA | cytosol_0 | 2.3.1.16, 2.3.1.9 | FNEF8-bin_25_2.CDS.6066 or FNEF8-bin_25_2.CDS.8784 or FNEF8-bin_25_2.CDS.6051 | -
2 methylpropanoyl CoA enzyme N6 dihydrolipoyllysine S 2 methylpropanoyltransferase | Dihydrolipoamide + Isobutyryl-CoA ⇌ CoA + S-(2-Methylpropionyl)-dihydrolipoamide | cytosol_0 | 2.3.1.168 | FNEF8-bin_25_2.CDS.6580 | -
rxn07431 | Lipoamide + 2-Methyl-1-hydroxypropyl-TPP ⇌ TPP + S-(2-Methylpropionyl)-dihydrolipoamide | cytosol_0 | 1.2.4.4 | (FNEF8-bin_25_2.CDS.9497 or FNEF8-bin_25_2.CDS.7896 or FNEF8-bin_25_2.CDS.9087) and (FNEF8-bin_25_2.CDS.9497 or FNEF8-bin_25_2.CDS.7896 or FNEF8-bin_25_2.CDS.9087) | -
rxn07434 | TPP + H+ + 3MOP → CO2 + 2-Methyl-1-hydroxybutyl-TPP | cytosol_0 | 1.2.4.4 | (FNEF8-bin_25_2.CDS.9087 or FNEF8-bin_25_2.CDS.7896 or FNEF8-bin_25_2.CDS.9497) and (FNEF8-bin_25_2.CDS.9497 or FNEF8-bin_25_2.CDS.9087 or FNEF8-bin_25_2.CDS.7896) | -
rxn07435 | Lipoamide + 2-Methyl-1-hydroxybutyl-TPP ⇌ TPP + S-(2-Methylbutanoyl)-dihydrolipoamide-E | cytosol_0 | 1.2.4.4 | (FNEF8-bin_25_2.CDS.9087 or FNEF8-bin_25_2.CDS.7896 or FNEF8-bin_25_2.CDS.9497) and (FNEF8-bin_25_2.CDS.7896 or FNEF8-bin_25_2.CDS.9087 or FNEF8-bin_25_2.CDS.9497) | -
rxn07433 | Lipoamide + 3-Methyl-1-hydroxybutyl-TPP ⇌ TPP + S-(3-Methylbutanoyl)-dihydrolipoamide-E | cytosol_0 | 1.2.4.4 | (FNEF8-bin_25_2.CDS.9497 or FNEF8-bin_25_2.CDS.7896 or FNEF8-bin_25_2.CDS.9087) and (FNEF8-bin_25_2.CDS.9497 or FNEF8-bin_25_2.CDS.7896 or FNEF8-bin_25_2.CDS.9087) | -
rxn07430 | TPP + H+ + 3-Methyl-2-oxobutanoate → CO2 + 2-Methyl-1-hydroxypropyl-TPP | cytosol_0 | 1.2.4.4 | (FNEF8-bin_25_2.CDS.7896 or FNEF8-bin_25_2.CDS.9087 or FNEF8-bin_25_2.CDS.9497) and (FNEF8-bin_25_2.CDS.9497 or FNEF8-bin_25_2.CDS.7896 or FNEF8-bin_25_2.CDS.9087) | -
rxn07432 | TPP + H+ + 4MOP → CO2 + 3-Methyl-1-hydroxybutyl-TPP | cytosol_0 | 1.2.4.4 | (FNEF8-bin_25_2.CDS.7896 or FNEF8-bin_25_2.CDS.9087 or FNEF8-bin_25_2.CDS.9497) and (FNEF8-bin_25_2.CDS.9087 or FNEF8-bin_25_2.CDS.7896 or FNEF8-bin_25_2.CDS.9497) | -
3 methylbutanoyl CoA enzyme N6 dihydrolipoyllysine S 3 methylbutanoyltransferase | Dihydrolipoamide + Isovaleryl-CoA ⇌ CoA + S-(3-Methylbutanoyl)-dihydrolipoamide-E | cytosol_0 | 2.3.1.168 | FNEF8-bin_25_2.CDS.6580 | -
S 2 methylbutanoyl CoA enzyme N6 dihydrolipoyllysine S 2 methylbutanoyltransferase | Dihydrolipoamide + 2-Methylbutyryl-CoA ⇌ CoA + S-(2-Methylbutanoyl)-dihydrolipoamide-E | cytosol_0 | 2.3.1.168 | FNEF8-bin_25_2.CDS.6580 | -
L-Isoleucine:2-oxoglutarate aminotransferase | 2-Oxoglutarate + L-Isoleucine ⇌ L-Glutamate + 3MOP | cytosol_0 | 2.6.1.42 | FNEF8-bin_25_2.CDS.5315 or FNEF8-bin_25_2.CDS.7005 or FNEF8-bin_25_2.CDS.7751 | -
L-Valine:2-oxoglutarate aminotransferase | 2-Oxoglutarate + L-Valine ⇌ L-Glutamate + 3-Methyl-2-oxobutanoate | cytosol_0 | 2.6.1.42, 2.6.1.6 | FNEF8-bin_25_2.CDS.7005 or FNEF8-bin_25_2.CDS.5315 or FNEF8-bin_25_2.CDS.7751 | -
L-Leucine:2-oxoglutarate aminotransferase | 2-Oxoglutarate + L-Leucine ⇌ L-Glutamate + 4MOP | cytosol_0 | 2.6.1.42, 2.6.1.6, 2.6.1.67 | FNEF8-bin_25_2.CDS.7751 or FNEF8-bin_25_2.CDS.5315 or FNEF8-bin_25_2.CDS.7005 | -
(S)-3-Hydroxyisobutyryl-CoA hydro-lyase | H2O + Methacrylyl-CoA ⇌ (S)-3-Hydroxyisobutyryl-CoA | cytosol_0 | 4.2.1.17 | FNEF8-bin_25_2.CDS.7006 or FNEF8-bin_25_2.CDS.5385 or FNEF8-bin_25_2.CDS.9853 | -
(2S,3S)-3-Hydroxy-2-methylbutanoyl-CoA hydro-liase | 2-methyl-3-hydroxy-butyryl-CoA ⇌ H2O + Tiglyl-CoA | cytosol_0 | 4.2.1.17 | ((FNEF8-bin_25_2.CDS.5385 or FNEF8-bin_25_2.CDS.7006 or FNEF8-bin_25_2.CDS.9853)) or ((FNEF8-bin_25_2.CDS.8783)) | -
Methylmalonyl CoA epimerase | L-methylmalonyl-CoA ⇌ D-methylmalonyl-CoA | cytosol_0 | 5.1.99.1 | FNEF8-bin_25_2.CDS.5963 | -
Methylmalonyl CoA CoA carbonylmutase | L-methylmalonyl-CoA ⇌ Succinyl-CoA | cytosol_0 | 5.4.99.2 | FNEF8-bin_25_2.CDS.6618 or FNEF8-bin_25_2.CDS.7161 | -
3-Methylcrotonoyl-CoA:carbon-dioxide ligase (ADP-forming) | ATP + H2CO3 + Dimethylacryloyl-CoA ⇌ ADP + Phosphate + H+ + 3-Methylglutaconyl-CoA | cytosol_0 | 6.4.1.4 | ((FNEF8-bin_25_2.CDS.8771)) or ((FNEF8-bin_25_2.CDS.10012)) | -
(2S)-alpha-Leucine 2,3-aminomutase | L-Leucine ⇌ L-beta-Leucine | cytosol_0 | 5.4.3.7 | FNEF8-bin_25_2.CDS.8098 | -

Genes: FNEF8-bin_25_2.CDS.9497, FNEF8-bin_25_2.CDS.7896, FNEF8-bin_25_2.CDS.9087, FNEF8-bin_25_2.CDS.8783, FNEF8-bin_25_2.CDS.8623, FNEF8-bin_25_2.CDS.6580, FNEF8-bin_25_2.CDS.5315, FNEF8-bin_25_2.CDS.7005, FNEF8-bin_25_2.CDS.7751, FNEF8-bin_25_2.CDS.7006, FNEF8-bin_25_2.CDS.5385, FNEF8-bin_25_2.CDS.9853, FNEF8-bin_25_2.CDS.5963, FNEF8-bin_25_2.CDS.6618, FNEF8-bin_25_2.CDS.7161, FNEF8-bin_25_2.CDS.8771, FNEF8-bin_25_2.CDS.10012, FNEF8-bin_25_2.CDS.8098, FNEF8-bin_25_2.CDS.6066, FNEF8-bin_25_2.CDS.8784, FNEF8-bin_25_2.CDS.6051

Subsystem: Valine, leucine and isoleucine degradation